One subsystem of AGORA 1.03 Bacteroides oleiciplenus YIT 12058, a genome-scale metabolic model of Bacteroides oleiciplenus YIT 12058: 14 reactions and 35 genes.

reaction | equation | compartment | EC | gene rule | PMID
Hexosaminidase | N,N-diacetylchitobiose + H2O ⇌ 2 N-acetyl-D-glucosamine | cytosol | 3.2.1.52 | g.27474.CDS.1027 or g.27474.CDS.5138 or g.27474.CDS.69 or g.27474.CDS.3756 or g.27474.CDS.4884 or g.27474.CDS.2050 or g.27474.CDS.1496 or g.27474.CDS.1144 or g.27474.CDS.1598 | -
N-Acetylglucosamine 2-Epimerase | N-acetyl-D-glucosamine ⇌ N-acetyl-D-mannosamine | cytosol | 5.1.3.8 | g.27474.CDS.3562 or g.27474.CDS.3895 or g.27474.CDS.1290 | -
N-acetylneuraminate synthase | N-acetyl-D-mannosamine + H2O + Phosphoenolpyruvate → N-acetylneuraminate + phosphate | cytosol | - | g.27474.CDS.2390 or g.27474.CDS.1687 | -
CMP Sialic Acid Synthase | N-acetylneuraminate + CTP → CMP-N-acetyl-beta-neuraminate(2-) + Diphosphate | cytosol | - | g.27474.CDS.1805 or g.27474.CDS.1661 | -
UDP-N-acetyl-D-glucosamine 2-epimerase (Hydrolysis) | H2O + UDP-N-acetyl-alpha-D-glucosamine(2-) ⇌ N-acetyl-D-mannosamine + H+ + UDP | cytosol | 3.2.1.183, 5.1.3.14, 5.1.3.7 | g.27474.CDS.1562 or g.27474.CDS.1738 or g.27474.CDS.1206 or g.27474.CDS.871 | -
N-Acetyl-D-glucosamine amidohydrolase | N-acetyl-D-glucosamine + H2O → acetate + D-Glucosamine | cytosol | - | g.27474.CDS.4085 | -
CDPglucose 4,6-hydro-lyase | CDPglucose → CDP-4-dehydro-6-deoxy-D-glucose + H2O | cytosol | - | g.27474.CDS.5637 | -
UDP-N-Acetylglucosamine Diphosphorylase | N-Acetyl-D-glucosamine 1-phosphate + H+ + UTP → Diphosphate + UDP-N-acetyl-alpha-D-glucosamine(2-) | cytosol | 2.7.7.23 | unknown gene | -
UDP-N-acetylglucosamine 2-epimerase | UDP-N-acetyl-alpha-D-glucosamine(2-) ⇌ UDP-N-acetyl-D-mannosamine | cytosol | 5.1.3.14 | g.27474.CDS.1738 or g.27474.CDS.1562 or g.27474.CDS.1206 or g.27474.CDS.871 | -
UDP-N-Acetylglucosamine 4-Epimerase | UDP-N-acetyl-alpha-D-glucosamine(2-) ⇌ UDP-N-acetyl-D-galactosamine(2-) | cytosol | 5.1.3.2, 5.1.3.7 | g.27474.CDS.469 or g.27474.CDS.811 or g.27474.CDS.4558 or g.27474.CDS.1720 or g.27474.CDS.1755 | -
UDP-N-acetylglucosamine acyltransferase | (R)-3-Hydroxytetradecanoyl-[acyl-carrier protein] + UDP-N-acetyl-alpha-D-glucosamine(2-) ⇌ acyl carrier protein + UDP-3-O-(3-hydroxytetradecanoyl)-N-acetylglucosamine | cytosol | 2.3.1.129 | g.27474.CDS.2361 or g.27474.CDS.4179 | -
UDP-N-acetylglucosamine 1-carboxyvinyltransferase (EC 2.5.1.7) | Phosphoenolpyruvate + UDP-N-acetyl-alpha-D-glucosamine(2-) ⇌ phosphate + UDP-N-acetyl-3-O-(1-carboxyvinyl)-D-glucosamine | cytosol | 2.5.1.7 | g.27474.CDS.3383 | -
Glucosamine-6-Phosphate Deaminase | D-Glucosamine 6-phosphate + H2O → D-Fructose 6-phosphate + Ammonium | cytosol | 3.5.99.6 | g.27474.CDS.3737 or g.27474.CDS.5094 or g.27474.CDS.3774 or g.27474.CDS.4321 | -
Glutamine-Fructose-6-Phosphate Transaminase | D-Fructose 6-phosphate + L-glutamine → D-Glucosamine 6-phosphate + L-glutamate(1-) | cytosol | 2.6.1.16 | 742727.4.peg.127 | -

Subsystem: Aminosugar metabolism